A KEGG organism pathway
Organism: Virgibacillus sp. MSP4-1 (Prokaryotes > Bacteria > Bacilli > Virgibacillus)
Genes are placed on KEGG's reference pathway by orthology. The organism may not use every step.

Reactions:
- 3-[(3aS,4S,5R,7aS)-5-Hydroxy-7a-methyl-1-oxooctahydro-1H-inden-4-yl]-3-oxopropanoyl-CoA => Acetyl-CoA + (3aS,4S,5R,7aS)-5-Hydroxy-7a-methyl-1-oxooctahydro-1H-indene-4-carboxyl-CoA. 3-[(3aS,4S,5R,7aS)-5-Hydroxy-7a-methyl-1-oxooctahydro-1H-inden-4-yl]-3-oxopropanoyl-CoA + CoA <=> (3aS,4S,5R,7aS)-5-Hydroxy-7a-methyl-1-oxooctahydro-1H-indene-4-carboxyl-CoA + Acetyl-CoA (R13479, EC 2.3.1.16). Catalysed by acetyl-CoA acyltransferase: GWK91_06830, GWK91_06955, GWK91_09430.
- 9-Carboxy-6-methyl-3,7-dioxononanoyl-CoA => Acetyl-CoA + 7-Carboxy-4-methyl-5-oxoheptanoyl-CoA. 9-Carboxy-6-methyl-3,7-dioxononanoyl-CoA + CoA <=> 7-Carboxy-4-methyl-5-oxoheptanoyl-CoA + Acetyl-CoA (R13483, EC 2.3.1.16). Catalysed by acetyl-CoA acyltransferase: GWK91_06830, GWK91_06955, GWK91_09430.
- 3,24-Dioxocholest-4-en-26-oyl-CoA => Propanoyl-CoA + 3-Oxochol-4-en-24-oyl-CoA. 3,24-Dioxocholest-4-en-26-oyl-CoA + CoA <=> 3-Oxochol-4-en-24-oyl-CoA + Propanoyl-CoA (R13467, EC 2.3.1.16). Catalysed by acetyl-CoA acyltransferase: GWK91_06830, GWK91_06955, GWK91_09430.
- 3,22-Dioxochol-4-en-24-oyl-CoA => Acetyl-CoA + 3-Oxopregnene-20-carboxyl-CoA. 3,22-Dioxochol-4-en-24-oyl-CoA + CoA <=> 3-Oxopregnene-20-carboxyl-CoA + Acetyl-CoA (R13471, EC 2.3.1.16). Catalysed by acetyl-CoA acyltransferase: GWK91_06830, GWK91_06955, GWK91_09430.

This pathway is Steroid degradation - Virgibacillus sp. MSP4-1.
KEGG pathway vim00984
Class: Metabolism > Xenobiotics biodegradation and metabolism
